One subsystem of 698958.3 (emmamglass/bacterialvaginosis_interactions), a genome-scale metabolic model of Gardnerella pickettii 00703Bmash: 4 reactions and 10 genes.
The model file names no subsystems; reactions are grouped by the subsystem or pathway that their identifiers have in BiGG, VMH, KEGG or MetaCyc, so a group may be only a fragment of its pathway.
Identifiers like cmr:Cycma_1744 are KEGG genes, often of other species, which seem to stand in for this genome's matching genes.

- Selenite + 3 NADPH + 4 H+ ⇌ Selenide + 3 H2O + 3 NADP in the cytosol. Hydrogen selenide:NADP+ oxidoreductase (EC 1.8.1.-, 1.8.1.9), encoded by cmr:Cycma_1744 or tsm:ASU32_13775 or psyh:D0S48_18060 or gvg:HMPREF0421_20118.
- Methylselenic acid + 2 NADPH + 3 H+ ⇌ Methaneselenol + 2 H2O + 2 NADP in the cytosol. methaneselenol:NADP+ oxidoreductase (EC 1.8.1.9), encoded by cmr:Cycma_1744 or tsm:ASU32_13775 or psyh:D0S48_18060 or gvg:HMPREF0421_20118.
- 5-Methyltetrahydropteroyltri-L-glutamate + Selenohomocysteine ⇌ Tetrahydropteroyltri-L-glutamate + Selenomethionine in the cytosol. 5-methyltetrahydropteroyltri-L-glutamate:L-selenohomocysteine Se-methyltransferase (EC 2.1.1.13, 2.1.1.14), encoded by gvh:HMPREF9231_0819 or daa:AKL17_2636.
- Selenate + ATP ⇌ PPi + Adenylylselenate in the cytosol. ATP:selenate adenylyltransferase (EC 2.7.7.4), encoded by bbt:BBta_6984 or gak:X907_0578 or azt:TSH58p_03810 or rpe:RPE_1761.

Genes: cmr:Cycma_1744, tsm:ASU32_13775, psyh:D0S48_18060, gvg:HMPREF0421_20118, gvh:HMPREF9231_0819, daa:AKL17_2636, bbt:BBta_6984, gak:X907_0578, azt:TSH58p_03810, rpe:RPE_1761

Subsystem: Selenocompound metabolism